Pathway: Sulfur cycle - Klebsiella pneumoniae subsp. pneumoniae HS11286
KEGG pathway kpm01320
Organism: Klebsiella pneumoniae subsp. pneumoniae HS11286 (Prokaryotes > Bacteria > Enterobacteria > Klebsiella)
Derived from the reference map by orthology, which does not show that the pathway is active here.
Class: Pathway map

Assimilatory sulfate reduction, sulfate => H2S (module M00176, complete in this genome)
Step 1: Sulfate => Adenylyl sulfate. ATP + Sulfate <=> Diphosphate + Adenylyl sulfate (R00529, EC 2.7.7.4). Catalysed by sulfate adenylyltransferase subunit 1: KPHS_41880; sulfate adenylyltransferase subunit 2: KPHS_41890.
Step 2: Adenylyl sulfate => 3'-Phosphoadenylyl sulfate. ATP + Adenylyl sulfate <=> ADP + 3'-Phosphoadenylyl sulfate (R00509, EC 2.7.1.25). Catalysed by adenylylsulfate kinase: KPHS_41870.
Step 3: 3'-Phosphoadenylyl sulfate => Sulfite. Thioredoxin + 3'-Phosphoadenylyl sulfate <=> Thioredoxin disulfide + Sulfite + Adenosine 3',5'-bisphosphate (R02021, EC 1.8.4.8). Catalysed by phosphoadenosine phosphosulfate reductase: KPHS_41920.
Step 4: Sulfite => Hydrogen sulfide. Hydrogen sulfide + 3 NADP+ + 3 H2O <=> Sulfite + 3 NADPH + 3 H+ (R00858, EC 1.8.1.2). Catalysed by sulfite reductase (NADPH) flavoprotein alpha-component: KPHS_41940; sulfite reductase (NADPH) hemoprotein beta-component: KPHS_41930.

Further reactions
- Hydrogen sulfide => L-Cysteine. O-Acetyl-L-serine + Hydrogen sulfide <=> L-Cysteine + Acetate (R00897, EC 2.5.1.47). Catalysed by cysteine synthase: KPHS_38280.

Other genes on the map
- KPHS_11510: putative cysteine synthase/cystathionine beta-synthase [K28981; EC 4.4.1.28]

Modules complete in this genome
- Cysteine biosynthesis, serine => cysteine (M00021)
- Assimilatory sulfate reduction, sulfate => H2S (M00176)
